AGORA 1.03 Ochrobactrum anthropi ATCC 49188: Vitamin B2 metabolism
Organism: Ochrobactrum anthropi ATCC 49188
15 reactions and 14 genes.

- D-ribulose 5-phosphate(2-) => 3,4-dihydroxy-2-butanone 4-phosphate + Formate + H+ in the cytosol. 3,4-Dihydroxy-2-butanone-4-phosphate synthase (EC 4.1.99.12), encoded by 439375.7.peg.577.
- 4-(1-D-Ribitylamino)-5-aminouracil + 3,4-dihydroxy-2-butanone 4-phosphate => 6,7-Dimethyl-8-(1-D-ribityl)lumazine + 2 H2O + phosphate in the cytosol. riboflavin synthase (EC 2.5.1.78, 2.5.1.9), encoded by 439375.7.peg.2660.
- 2 6,7-Dimethyl-8-(1-D-ribityl)lumazine => 4-(1-D-Ribitylamino)-5-aminouracil + Riboflavin in the cytosol. riboflavin synthase (EC 2.5.1.9), encoded by 439375.7.peg.2661.
- H+ + NADH + Riboflavin => NAD+ + Reduced riboflavin in the cytosol. flavin reductase (NAD) (EC 1.5.1.36, 1.5.1.41), encoded by g.1468.peg.3146.
- ATP + Riboflavin => ADP + FMN + H+ in the cytosol. Riboflavin Kinase (EC 2.7.1.26), encoded by 439375.7.peg.3181.
- ATP + FMN + H+ => FAD + Diphosphate in the cytosol. FMN Adenylyltransferase (EC 2.7.7.2), encoded by 439375.7.peg.3181.
- FMN + H+ + NADH => Reduced FMN + NAD+ in the cytosol. FMN reductase (EC 1.5.1.-, 1.5.1.36, 1.5.1.39), encoded by g.1468.peg.3764.
- FAD + H+ + NADH => FADH2 + NAD+ in the cytosol. FAD reductase (EC 1.5.1.36, 1.5.1.37, 1.5.1.45), encoded by g.1468.peg.4842.
- 4 Fe2+ + 4 H+ + O2 => 4 Fe3+ + 2 H2O in the cytosol. Ferroxidase (EC 1.16.3.1), encoded by g.1468.peg.4032.
- GTP + 3 H2O => 2,5-Diamino-6-hydroxy-4-(5-phosphoribosylamino)-pyrimidine + Formate + 2 H+ + Diphosphate in the cytosol. GTP cyclohydrolase II, encoded by g.1468.peg.4119.
- 2,5-Diamino-6-hydroxy-4-(5-phosphoribosylamino)-pyrimidine + H2O + H+ => 5-Amino-6-(5-phosphoribosylamino)uracil + Ammonium in the cytosol. diaminohydroxyphosphoribosylaminopyrimidine deaminase, encoded by (g.1468.peg.1313 and g.1468.peg.1313) or (g.1468.peg.174 or g.1468.peg.4061).
- 5-Amino-6-(5-phosphoribosylamino)uracil + H+ + NADPH => 5-Amino-6-(5-phosphoribitylamino)uracil + NADP+ in the cytosol. 5-amino-6-(5-phosphoribosylamino)uracil reductase (EC 1.1.1.193), encoded by 439375.7.peg.2662.
- GTP + 3 H2O => 2,5-Diamino-6-(ribosylamino)-4-(3H)-pyrimidinone 5-phosphate + Formate + 2 H+ + Diphosphate in the cytosol. GTP cyclohydrolase II (25drapp) (EC 3.5.4.25), encoded by 439375.7.peg.577.
- 2,5-Diamino-6-(ribosylamino)-4-(3H)-pyrimidinone 5-phosphate + H2O + H+ => 5-Amino-6-(5-phosphoribosylamino)uracil + Ammonium in the cytosol. diaminohydroxyphosphoribosylaminopryrimidine deaminase (25drapp) (EC 3.5.4.26), encoded by 439375.7.peg.2662.
- ATP + GTP => AMP + Guanosine 3-diphosphate 5-triphosphate + H+ in the cytosol. GTP diphosphokinase (EC 2.7.6.5), encoded by g.1468.peg.1961.